# Cardiolipin Biosynthesis CL(13:0/14:0/15:0/20:0) (SMP0225524)

Organism: Homo sapiens
Category: Metabolite Pathway / Metabolic

## Description
Cardiolipin (CL) is an important component of the inner mitochondrial membrane where it constitutes about 20% of the total lipid composition. It is essential for the optimal function of numerous enzymes that are involved in mitochondrial energy metabolism (Wikipedia). Cardiolipin biosynthesis occurs mainly in the mitochondria, but there also exists an alternative synthesis route for CDP-diacylglycerol that takes place in the endoplasmic reticulum. This second route may supplement this pathway. All membrane-localized enzymes are coloured dark green in the image. First, dihydroxyacetone phosphate (or glycerone phosphate) from glycolysis is used by the cytosolic enzyme glycerol-3-phosphate dehydrogenase [NAD(+)] to synthesize sn-glycerol 3-phosphate. Second, the mitochondrial outer membrane enzyme glycerol-3-phosphate acyltransferase esterifies an acyl-group to the sn-1 position of sn-glycerol 3-phosphate to form 1-acyl-sn-glycerol 3-phosphate (lysophosphatidic acid or LPA). Third, the enzyme 1-acyl-sn-glycerol-3-phosphate acyltransferase converts LPA into phosphatidic acid (PA or 1,2-diacyl-sn-glycerol 3-phosphate) by esterifying an acyl-group to the sn-2 position of the glycerol backbone. PA is then transferred to the inner mitochondrial membrane to continue cardiolipin synthesis. Fourth, magnesium-dependent phosphatidate cytidylyltransferase catalyzes the conversion of PA into CDP-diacylglycerol. Fifth, CDP-diacylglycerol--glycerol-3-phosphate 3-phosphatidyltransferase synthesizes phosphatidylglycerophosphate (PGP). Sixth, phosphatidylglycerophosphatase and protein-tyrosine phosphatase dephosphorylates PGP to form phosphatidylglycerol (PG). Last, cardiolipin synthase catalyzes the synthesis of cardiolipin by transferring a phosphatidyl group from a second CDP-diacylglycerol to PG. It requires a divalent metal cation cofactor.

## Reactions among these elements
1. Dihydroxyacetone phosphate + NADH => Glycerol 3-phosphate + NAD; enzyme: Glycerol-3-phosphate dehydrogenase [NAD(+)], cytoplasmic (GPD1)

## Proteins
Glycerol-3-phosphate dehydrogenase [NAD(+)], cytoplasmic (GPD1, P21695); 1-Acyl-sn-glycerol-3-phosphate acyltransferase epsilon (AGPAT5, Q9NUQ2); Phosphatidate cytidylyltransferase 2 (CDS2, O95674); CDP-diacylglycerol--glycerol-3-phosphate 3-phosphatidyltransferase, mitochondrial (PGS1, Q32NB8); Phosphatidylglycerophosphatase and protein-tyrosine phosphatase 1 (PTPMT1, Q8WUK0); Cardiolipin synthase (CRLS1, Q9UJA2); Glycerol-3-phosphate acyltransferase

## Genes in the diagram
GPAM

## Metabolites
CDP-DG(15:0/20:0); Coenzyme A; Cytidine monophosphate; Cytidine triphosphate; Dihydroxyacetone phosphate; Glycerol 3-phosphate; Hydrogen Ion; NAD; NADH; PG(16:0/16:0); Phosphate; Pyrophosphate; Tetradecanoyl-CoA ; Tridecanoyl-CoA; Water

## References
PMID 16678169, PMID 21173190, PMID 22409430, PMID 18238778, PMID 16460752, PMID 24549054, PMID 7772607, PMID 14702039, PMID 17974005